One subsystem of Path2Models BMID000000140927, a genome-scale metabolic model of Streptococcus pyogenes serotype M2 (strain MGAS10270): 25 reactions and 51 genes.
The model assigns no subsystems; reactions are grouped by the KEGG pathway of their KEGG reaction, so a group may be only a fragment of its pathway. Arrows are two-way because the pipeline did not curate directions.

1. 10-Formyltetrahydrofolate:L-methionyl-tRNA N-formyltransferase, EC 2.1.2.9
   (6S)-5,6,7,8-tetrahydrofolate + N-formylmethionyl-tRNA(fMet) <=> 10-formyltetrahydrofolate(2-) + Met-tRNA(Met)  (intracellular)
   Genes: MGAS10270_Spy1454

2. L-Methionine:tRNAMet ligase (AMP-forming), EC 6.1.1.10
   H(+) + diphosphate(3-) + AMP + Met-tRNA(Met) <=> ATP + L-methionine zwitterion + tRNA(Met)  (intracellular)
   Genes: MGAS10270_Spy0343 or MetaCyc_GHYF_394_MONOMER

3. L-Cysteine:tRNA(Cys) ligase (AMP-forming), EC 6.1.1.16
   H(+) + ATP + L-cysteine zwitterion + tRNA(Cys) <=> diphosphate(3-) + AMP + L-cysteinyl-tRNA(Cys)  (intracellular)
   Genes: MGAS10270_Spy1723 or MetaCyc_GHYF_1798_MONOMER

4. L-Isoleucine:tRNA(Ile) ligase (AMP-forming), EC 6.1.1.5
   H(+) + diphosphate(3-) + AMP + L-isoleucyl-tRNA(Ile) <=> L-isoleucine zwitterion + ATP + tRNA(Ile)  (intracellular)
   Genes: MGAS10270_Spy1259 or MetaCyc_GHYF_1314_MONOMER

5. L-Asparagine:tRNA(Asn) ligase (AMP-forming), EC 6.1.1.22
   H(+) + diphosphate(3-) + AMP + Asn-tRNA(Asn) <=> L-asparagine zwitterion + ATP + tRNA(Asn)  (intracellular)
   Genes: MGAS10270_Spy0532 or MetaCyc_GHYF_583_MONOMER

6. L-Histidine:tRNA(His) ligase (AMP-forming), EC 6.1.1.21
   H(+) + diphosphate(3-) + AMP + L-histidyl-tRNA(His) <=> L-histidine zwitterion + ATP + tRNA(His)  (intracellular)
   Genes: MGAS10270_Spy1906 or MetaCyc_GHYF_1983_MONOMER

7. L-Phenylalanine:tRNA(Ala) ligase (AMP-forming), EC 6.1.1.20
   H(+) + diphosphate(3-) + AMP + L-phenylalanyl-tRNA(Phe) <=> ATP + tRNA(Phe) + L-phenylalanine  (intracellular)
   Genes: MGAS10270_Spy0642 or MGAS10270_Spy0643 or MetaCyc_GHYF_694_MONOMER or MetaCyc_GHYF_695_MONOMER

8. L-Arginine:tRNA(Arg) ligase (AMP-forming), EC 6.1.1.19
   2 H(+) + diphosphate(3-) + AMP + Arg-tRNA(Arg) <=> ATP + L-argininium(1+) + tRNA(Arg)  (intracellular)
   Genes: MGAS10270_Spy1900 or MetaCyc_GHYF_1977_MONOMER

9. glycine:tRNA(Gly) ligase (AMP-forming), EC 6.1.1.14
   H(+) + diphosphate(3-) + AMP + glycyl-tRNA(Gly) <=> glycine + ATP + tRNA(Gly)  (intracellular)
   Genes: MGAS10270_Spy1503 or MGAS10270_Spy1504 or MetaCyc_GHYF_1570_MONOMER or MetaCyc_GHYF_1571_MONOMER

10. L-Aspartate:tRNA(Asp) ligase (AMP-forming), EC 6.1.1.12, 6.1.1.23
   ATP + L-aspartate(1-) + tRNA(Asp) <=> diphosphate(3-) + AMP + L-aspartyl-tRNA(Asn)  (intracellular)
   Genes: MGAS10270_Spy1905 or MetaCyc_GHYF_1982_MONOMER

11. Asp-tRNA(Asn):L-glutamine amido-ligase (ADP-forming), EC 6.3.5.6
   H2O + ATP + L-glutamine zwitterion + L-aspartyl-tRNA(Asn) <=> 2 H(+) + ADP + L-glutamate + Asn-tRNA(Asn) + phosphate  (intracellular)
   Genes: MGAS10270_Spy1574 or MGAS10270_Spy1575 or MGAS10270_Spy1576

12. Glu-tRNA(Gln):L-glutamine amido-ligase(ADP-forming), EC 6.3.5.7
   H2O + ATP + L-glutamine zwitterion + L-glutamyl-tRNA(Glu) <=> 2 H(+) + ADP + L-glutamate + Gln-tRNA(Gln) + phosphate  (intracellular)
   Genes: MGAS10270_Spy1574 or MGAS10270_Spy1575 or MGAS10270_Spy1576 or MetaCyc_GHYF_1642_MONOMER or MetaCyc_GHYF_1643_MONOMER or MetaCyc_GHYF_1644_MONOMER

13. L-Glutamine:tRNA(Gln) ligase (AMP-forming), EC 6.1.1.18
   H(+) + diphosphate(3-) + AMP + Gln-tRNA(Gln) <=> ATP + L-glutamine zwitterion + tRNA(Gln)  (intracellular)

14. L-Glutamate:tRNA(Gln) ligase (AMP-forming), EC 6.1.1.24
   H(+) + ATP + tRNA(Gln) + L-glutamate <=> diphosphate(3-) + AMP + L-glutamyl-tRNA(Glu)  (intracellular)
   Genes: MGAS10270_Spy0202 or MetaCyc_GHYF_249_MONOMER

15. L-glutamate:tRNA(Glu) ligase (AMP-forming), EC 6.1.1.17, 6.1.1.24
   ATP + L-glutamate + tRNA(Glu) <=> diphosphate(3-) + AMP + L-glutamyl-tRNA(Glu)  (intracellular)
   Genes: MGAS10270_Spy0202 or MetaCyc_GHYF_249_MONOMER

16. L-Serine:tRNA(Ser) ligase (AMP-forming), EC 6.1.1.11
   H(+) + diphosphate(3-) + AMP + L-seryl-tRNA(Ser) <=> ATP + L-serine + tRNA(Ser)  (intracellular)
   Genes: MGAS10270_Spy1550 or MetaCyc_GHYF_1618_MONOMER

17. L-serine:tRNASec ligase (AMP-forming), EC 6.1.1.11
   H(+) + ATP + L-serine + tRNA(Sec) <=> diphosphate(3-) + AMP + L-seryl-tRNA(Sec)  (intracellular)
   Genes: MGAS10270_Spy1550 or MetaCyc_GHYF_1618_MONOMER

18. L-Valine:tRNAVal ligase (AMP-forming), EC 6.1.1.9
   H(+) + diphosphate(3-) + AMP + L-valyl-tRNA(Val) <=> L-valine zwitterion + ATP + tRNA(Val)  (intracellular)
   Genes: MGAS10270_Spy1373 or MetaCyc_GHYF_1428_MONOMER

19. L-Alanine:tRNA(Ala) ligase (AMP-forming), EC 6.1.1.7
   H(+) + diphosphate(3-) + AMP + Ala-tRNA(Ala) <=> ATP + L-alanine zwitterion + tRNA(Ala)  (intracellular)
   Genes: MGAS10270_Spy1202 or MetaCyc_GHYF_1257_MONOMER

20. L-Lysine:tRNALys ligase (AMP-forming), EC 6.1.1.6
   H(+) + ATP + L-lysinium(1+) + MNXM95609 <=> diphosphate(3-) + AMP + L-lysyl-tRNA(Lys)  (intracellular)
   Genes: MGAS10270_Spy0488 or MetaCyc_GHYF_539_MONOMER

21. L-Leucine:tRNA(Leu) ligase (AMP-forming), EC 6.1.1.4
   H(+) + diphosphate(3-) + AMP + Leu-tRNA(Leu) <=> L-leucine zwitterion + ATP + tRNA(Leu)  (intracellular)
   Genes: MGAS10270_Spy0149 or MetaCyc_GHYF_196_MONOMER

22. L-Threonine:tRNA(Thr) ligase (AMP-forming), EC 6.1.1.3
   H(+) + diphosphate(3-) + AMP + L-threonyl-tRNA(Thr) <=> L-threonine zwitterion + ATP + tRNA(Thr)  (intracellular)
   Genes: MGAS10270_Spy0428 or MetaCyc_GHYF_479_MONOMER

23. L-Tryptophan -tRNA(Trp) ligase (AMP-forming), EC 6.1.1.2
   H(+) + diphosphate(3-) + AMP + L-tryptophyl-tRNA(Trp) <=> ATP + tRNA(Trp) + L-tryptophan zwitterion  (intracellular)
   Genes: MGAS10270_Spy1978 or MGAS10270_Spy1979 or MetaCyc_GHYF_2055_MONOMER or MetaCyc_GHYF_2056_MONOMER

24. L-Tyrosine:tRNA(Tyr) ligase (AMP-forming), EC 6.1.1.1
   H(+) + diphosphate(3-) + AMP + L-tyrosyl-tRNA(Tyr) <=> ATP + L-tyrosine zwitterion + tRNA(Tyr)  (intracellular)
   Genes: MGAS10270_Spy0083 or MetaCyc_GHYF_130_MONOMER

25. L-proline:tRNA(Pro) ligase (AMP-forming), EC 6.1.1.15
   H(+) + diphosphate(3-) + AMP + L-prolyl-tRNA(Pro) <=> L-proline + ATP + tRNA(Pro)  (intracellular)
   Genes: MGAS10270_Spy1741 or MetaCyc_GHYF_1816_MONOMER

Subsystem: Aminoacyl-tRNA biosynthesis